Exchange and demand reactions in Mobiluncus mulieris ATCC 35239
Subsystem of 871571.3 (emmamglass/ProbioticsAndWomensHealth), a genome-scale metabolic model of Mobiluncus mulieris ATCC 35239. It holds 50 reactions.

Boundary reactions, extracellular, both ways: BIOT; Mg; Ca2+; Co2+; L-Proline; Folate; L-Tyrosine; Adenosine; Pyridoxol; Deoxycytidine; PAN; Phosphate; L-Methionine; D-Ribose; Trithionate; L-Leucine; Nicotinamide; Fe2+; K+; Na+; Sulfate; L-Glutamate; Riboflavin; Mn2+; Thiamin; Cl-; L-Histidine; Nitrate; L-Phenylalanine; Nitrite; Citrulline; L-Tryptophan; H2O; H+; D-glucose-6-phosphate; Ubiquinol-8; L-Alanine; L-Arginine; L-Asparagine; L-Aspartate; L-Cysteine; L-Glutamine; Glycine; L-Isoleucine; L-Lysine; L-Serine; L-Threonine; L-Valine; D-Glucose.
Boundary reactions, cytosol, leaves the system: Biomass.